A KEGG organism pathway
Organism: Enterobacteriaceae bacterium ENNIH2 (Prokaryotes > Bacteria > Enterobacteria > unclassified Enterobacteriaceae)
Genes are placed on KEGG's reference pathway by orthology. The organism may not use every step.
Only part of this genome's gene assignments is listed here.

Reaction sequence 1
Step 1: Phosphoenolpyruvate + D-Erythrose 4-phosphate => 2-Dehydro-3-deoxy-D-arabino-heptonate 7-phosphate. Phosphoenolpyruvate + D-Erythrose 4-phosphate + H2O <=> 2-Dehydro-3-deoxy-D-arabino-heptonate 7-phosphate + Orthophosphate (R01826, EC 2.5.1.54). Catalysed by 3-deoxy-7-phosphoheptulonate synthase: C2U52_15100, C2U52_20900, C2U52_28500.
Step 2: 2-Dehydro-3-deoxy-D-arabino-heptonate 7-phosphate => 3-Dehydroquinate. 2-Dehydro-3-deoxy-D-arabino-heptonate 7-phosphate <=> 3-Dehydroquinate + Orthophosphate (R03083, EC 4.2.3.4). Catalysed by 3-dehydroquinate synthase: C2U52_10265.
Step 3: 3-Dehydroquinate <=> 3-Dehydroshikimate. 3-Dehydroquinate <=> 3-Dehydroshikimate + H2O (R03084, EC 4.2.1.10). Catalysed by 3-dehydroquinate dehydratase I: C2U52_03035; 3-dehydroquinate dehydratase II: C2U52_24570.
Step 4: 3-Dehydroshikimate <=> Shikimate. Shikimate + NADP+ <=> 3-Dehydroshikimate + NADPH + H+ (R02413, EC 1.1.1.25). Catalysed by shikimate dehydrogenase: C2U52_10760.
Step 5: Shikimate => Shikimate 3-phosphate. ATP + Shikimate <=> ADP + Shikimate 3-phosphate (R02412, EC 2.7.1.71). Catalysed by shikimate kinase: C2U52_10260, C2U52_30955.
Step 6: Shikimate 3-phosphate <=> 5-O-(1-Carboxyvinyl)-3-phosphoshikimate. Phosphoenolpyruvate + Shikimate 3-phosphate <=> Orthophosphate + 5-O-(1-Carboxyvinyl)-3-phosphoshikimate (R03460, EC 2.5.1.19). Catalysed by 3-phosphoshikimate 1-carboxyvinyltransferase: aroA (C2U52_27545).
Step 7: 5-O-(1-Carboxyvinyl)-3-phosphoshikimate => Chorismate. 5-O-(1-Carboxyvinyl)-3-phosphoshikimate <=> Chorismate + Orthophosphate (R01714, EC 4.2.3.5). Catalysed by chorismate synthase: C2U52_17225.

Reaction sequence 2
Step 1: Chorismate => Anthranilate. Chorismate + Ammonia <=> Anthranilate + Pyruvate + H2O (R00985, EC 4.1.3.27). Catalysed by anthranilate synthase component I: C2U52_24050; anthranilate synthase/phosphoribosyltransferase: C2U52_24055. Alternatively: Chorismate + L-Glutamine <=> Anthranilate + Pyruvate + L-Glutamate (R00986, EC 4.1.3.27). Catalysed by anthranilate synthase component I: C2U52_24050; anthranilate synthase/phosphoribosyltransferase: C2U52_24055.
Step 2: Anthranilate <=> N-(5-Phospho-D-ribosyl)anthranilate. N-(5-Phospho-D-ribosyl)anthranilate + Diphosphate <=> Anthranilate + 5-Phospho-alpha-D-ribose 1-diphosphate (R01073, EC 2.4.2.18). Catalysed by anthranilate synthase/phosphoribosyltransferase: C2U52_24055.
Step 3: N-(5-Phospho-D-ribosyl)anthranilate <=> 1-(2-Carboxyphenylamino)-1-deoxy-D-ribulose 5-phosphate (R03509, EC 5.3.1.24). Catalysed by indole-3-glycerol phosphate synthase / phosphoribosylanthranilate isomerase: C2U52_24060.
Step 4: 1-(2-Carboxyphenylamino)-1-deoxy-D-ribulose 5-phosphate <=> Indoleglycerol phosphate. 1-(2-Carboxyphenylamino)-1-deoxy-D-ribulose 5-phosphate <=> Indoleglycerol phosphate + CO2 + H2O (R03508, EC 4.1.1.48). Catalysed by indole-3-glycerol phosphate synthase / phosphoribosylanthranilate isomerase: C2U52_24060.
Step 5: Indoleglycerol phosphate <=> L-Tryptophan. L-Serine + Indoleglycerol phosphate <=> L-Tryptophan + D-Glyceraldehyde 3-phosphate + H2O (R02722, EC 4.2.1.20). Catalysed by tryptophan synthase alpha chain: C2U52_24070; tryptophan synthase beta chain: trpB (C2U52_24065).

Reaction sequence 3
Step 1: Chorismate <=> Prephenate (R01715, EC 5.4.99.5). Catalysed by chorismate mutase / prephenate dehydratase: pheA (C2U52_15115); chorismate mutase / prephenate dehydrogenase: tyrA (C2U52_15105).
Step 2: Prephenate => Phenylpyruvate. Prephenate <=> Phenylpyruvate + H2O + CO2 (R01373, EC 4.2.1.51). Catalysed by chorismate mutase / prephenate dehydratase: pheA.
Step 3: Phenylpyruvate <=> L-Phenylalanine. L-Phenylalanine + 2-Oxoglutarate <=> Phenylpyruvate + L-Glutamate (R00694, EC 2.6.1.1, 2.6.1.57, 2.6.1.9). Catalysed by aspartate aminotransferase: C2U52_27440; histidinol-phosphate aminotransferase: C2U52_18570, hisC (C2U52_20655); aromatic-amino-acid transaminase: C2U52_06045, C2U52_11735.

Reaction sequence 4
Step 1: Chorismate <=> Prephenate. Reaction R01715 (pheA, tyrA), as in step 1 of reaction sequence 3.
Step 2: Prephenate <=> 3-(4-Hydroxyphenyl)pyruvate. Prephenate + NAD+ <=> 3-(4-Hydroxyphenyl)pyruvate + CO2 + NADH + H+ (R01728, EC 1.3.1.12). Catalysed by chorismate mutase / prephenate dehydrogenase: tyrA.
Step 3: 3-(4-Hydroxyphenyl)pyruvate <=> L-Tyrosine. L-Tyrosine + 2-Oxoglutarate <=> 3-(4-Hydroxyphenyl)pyruvate + L-Glutamate (R00734, EC 2.6.1.1, 2.6.1.57, 2.6.1.9). Catalysed by aspartate aminotransferase: C2U52_27440; histidinol-phosphate aminotransferase: C2U52_18570, hisC; aromatic-amino-acid transaminase: C2U52_06045, C2U52_11735.

Further reactions
  Prephenate => L-Arogenate. Oxaloacetate + L-Arogenate <=> L-Aspartate + Prephenate (R01731, EC 2.6.1.57). Catalysed by aromatic-amino-acid transaminase: C2U52_06045, C2U52_11735.
  L-Arogenate => L-Phenylalanine. L-Arogenate <=> L-Phenylalanine + H2O + CO2 (R00691, EC 4.2.1.51). Catalysed by chorismate mutase / prephenate dehydratase: pheA.
  Shikimate <=> 3-Dehydroshikimate. Shikimate + PQQ <=> 3-Dehydroshikimate + PQQH2 (R02415, EC 1.1.5.8). Catalysed by quinate dehydrogenase (quinone): C2U52_23630.
  Indoleglycerol phosphate <=> Indole. Indoleglycerol phosphate <=> Indole + D-Glyceraldehyde 3-phosphate (R02340, EC 4.2.1.20). Catalysed by tryptophan synthase alpha chain: C2U52_24070; tryptophan synthase beta chain: trpB.
  Indole => L-Tryptophan. L-Serine + Indole <=> L-Tryptophan + H2O (R00674, EC 4.2.1.20). Catalysed by tryptophan synthase alpha chain: C2U52_24070; tryptophan synthase beta chain: trpB.
  Quinate <=> 3-Dehydroquinate. Quinate + PQQ <=> PQQH2 + 3-Dehydroquinate (R01873, EC 1.1.5.8). Catalysed by quinate dehydrogenase (quinone): C2U52_23630.

The pathway described above: Phenylalanine, tyrosine and tryptophan biosynthesis - Enterobacteriaceae bacterium ENNIH2
KEGG pathway ebc00400
Class: Metabolism > Amino acid metabolism

Modules complete in this genome
  Shikimate pathway, phosphoenolpyruvate + erythrose-4P => chorismate (M00022)
  Tryptophan biosynthesis, chorismate => tryptophan (M00023)
  Phenylalanine biosynthesis, chorismate => phenylpyruvate => phenylalanine (M00024)
  Tyrosine biosynthesis, chorismate => HPP => tyrosine (M00025)
